AGORA2 Streptococcus agalactiae GB00020: Aminosugar metabolism
Organism: Streptococcus agalactiae GB00020
19 reactions and 29 genes.

- N,N-diacetylchitobiose + H2O <=> 2 N-acetyl-D-glucosamine in the cytosol. Hexosaminidase (EC 3.2.1.52), encoded by SAG0305_RS114975.
- N-acetyl-D-glucosamine + ATP => N-acetyl-D-glucosamine 6-phosphate(2-) + ADP + H+ in the cytosol. N-Acetylglucosamine Kinase (EC 2.7.1.59), no gene assigned.
- N-acetyl-D-glucosamine 6-phosphate(2-) <=> N-Acetyl-D-glucosamine 1-phosphate in the cytosol. Phosphoacetylglucosamine Mutase (EC 5.4.2.3), encoded by WP_000077154.1 or WP_000322582.1_A or WP_000322582.1_B or SAG0305_RS110910 or SAG0305_RS118840 or SAG0305_RS119425.
- N-Acetyl-D-glucosamine 1-phosphate + H+ + UTP => Diphosphate + UDP-N-acetyl-alpha-D-glucosamine(2-) in the cytosol. UDP-N-Acetylglucosamine Diphosphorylase (EC 2.7.7.23), encoded by 1154896.3.1037_5_4.peg.
- UDP-N-acetyl-alpha-D-glucosamine(2-) <=> UDP-N-acetyl-D-mannosamine in the cytosol. UDP-N-acetylglucosamine 2-epimerase (EC 5.1.3.14), encoded by WP_000717639.1 or SAG0305_RS111020.
- UDP-N-acetyl-D-mannosamine + Undecaprenyl diphospho N-acetyl-glucosamine <=> N-Acetyl-beta-D-mannosaminyl-1,4-N-acetyl-D- glucosaminyldiphosphoundecaprenol + H+ + UDP in the cytosol. beta-1,4-N-acetylmannosaminyltransferase (EC 2.4.1.187), no gene assigned.
- H2O + UDP-N-acetyl-alpha-D-glucosamine(2-) <=> N-acetyl-D-mannosamine + H+ + UDP in the cytosol. UDP-N-acetyl-D-glucosamine 2-epimerase (Hydrolysis) (EC 3.2.1.183, 5.1.3.14, 5.1.3.7), encoded by SAG0305_RS111020 or WP_000717639.1.
- N-acetyl-D-mannosamine + H2O + Phosphoenolpyruvate => N-acetylneuraminate + phosphate in the cytosol. N-acetylneuraminate synthase (EC 2.5.1.56, 4.1.3.19), encoded by (SAG0305_RS111015 or WP_000262516.1) or WP_000578149.1.
- N-acetylneuraminate => N-acetyl-D-mannosamine + Pyruvate in the cytosol. N-Acetylneuraminate lyase (EC 4.1.3.3), encoded by (WP_000654092.1 or SAG0305_RS113625) or (WP_000654092.1 or SAG0305_RS113625).
- N-acetyl-D-mannosamine + ATP => N-acetyl-D-mannosamine 6-phosphate(2-) + ADP + H+ in the cytosol. N-Acetyl-D-Mannosamine Kinase (EC 2.7.1.60), encoded by SAG0305_RS113630.
- N-acetyl-D-mannosamine 6-phosphate(2-) + H2O + Phosphoenolpyruvate => N-Acetylneuraminate 9-phosphate + phosphate in the cytosol. N-Acetylneuraminate 9-Phosphate Pyruvate-Lyase (Pyruvate-Phosphorylating) (EC 2.5.1.57), encoded by WP_000578149.1.
- N-acetyl-D-mannosamine 6-phosphate(2-) <=> N-acetyl-D-glucosamine 6-phosphate(2-) in the cytosol. N-acetylmannosamine 6-phosphate epimerase (EC 5.1.3.9), encoded by WP_001120330.1 or SAG0305_RS113595.
- N-acetyl-D-glucosamine 6-phosphate(2-) + H2O => Acetate + D-Glucosamine 6-phosphate in the cytosol. N-Acetylglucosamine-6-Phosphate Deacetylase (EC 3.5.1.25), encoded by nagA [WP_000170470.1] or SAG0305_RS112800.
- D-Glucosamine 6-phosphate + H2O => D-Fructose 6-phosphate + Ammonium in the cytosol. Glucosamine-6-Phosphate Deaminase (EC 3.5.99.6), encoded by WP_001263956.1 or SAG0305_RS114515.
- D-Fructose 6-phosphate + L-glutamine => D-Glucosamine 6-phosphate + L-glutamate in the cytosol. Glutamine-Fructose-6-Phosphate Transaminase (EC 2.6.1.16), encoded by 1154896.3.1414.peg.
- N-acetylneuraminate + CTP => CMP-N-acetyl-beta-neuraminate(2-) + Diphosphate in the cytosol. CMP Sialic Acid Synthase (EC 2.7.7.43), encoded by SAG0305_RS111030.
- UDP-N-acetyl-alpha-D-glucosamine(2-) <=> UDP-N-acetyl-D-galactosamine(2-) in the cytosol. UDP-N-Acetylglucosamine 4-Epimerase (EC 5.1.3.7), encoded by SAG0305_RS120325.
- Phosphoenolpyruvate + UDP-N-acetyl-alpha-D-glucosamine(2-) <=> phosphate + UDP-N-acetyl-3-O-(1-carboxyvinyl)-D-glucosamine in the cytosol. UDP-N-acetylglucosamine 1-carboxyvinyltransferase (EC 2.5.1.7), encoded by SAG0305_RS114310 or murA [WP_000357877.1] or WP_001226242.1 or SAG0305_RS114195.
- UDP-glucosamine <=> UDP-galactosamine in the cytosol. UDPglucosamine 4-epimerase, encoded by SAG0305_RS120325.